Metabolic pathways - Niastella koreensis (part 4 of 8)
KEGG pathway nko01100
Organism: Niastella koreensis (Prokaryotes > Bacteria > Bacteroidota > Niastella)
Projected from a reference pathway through KEGG orthologs, so not all of it need apply to this organism.

Riboflavin biosynthesis, plants and bacteria, GTP => riboflavin/FMN/FAD (module M00125, partly present):
(1) GTP <=> 2,5-Diamino-6-(5-phospho-D-ribosylamino)pyrimidin-4(3H)-one. GTP + 4 H2O <=> Formate + 2,5-Diamino-6-(5-phospho-D-ribosylamino)pyrimidin-4(3H)-one + 2 Orthophosphate (R00425, EC 3.5.4.25). Catalysed by 3,4-dihydroxy 2-butanone 4-phosphate synthase / GTP cyclohydrolase II: Niako_0400.
(2) 2,5-Diamino-6-(5-phospho-D-ribosylamino)pyrimidin-4(3H)-one <=> 5-Amino-6-(5'-phosphoribosylamino)uracil. 2,5-Diamino-6-(5-phospho-D-ribosylamino)pyrimidin-4(3H)-one + H2O <=> 5-Amino-6-(5'-phosphoribosylamino)uracil + Ammonia (R03459, EC 3.5.4.26). Catalysed by diaminohydroxyphosphoribosylaminopyrimidine deaminase / 5-amino-6-(5-phosphoribosylamino)uracil reductase: Niako_4568.
(3) 5-Amino-6-(5'-phosphoribosylamino)uracil <=> 5-Amino-6-(5'-phospho-D-ribitylamino)uracil. 5-Amino-6-(5'-phospho-D-ribitylamino)uracil + NADP+ <=> 5-Amino-6-(5'-phosphoribosylamino)uracil + NADPH + H+ (R03458, EC 1.1.1.193). Catalysed by diaminohydroxyphosphoribosylaminopyrimidine deaminase / 5-amino-6-(5-phosphoribosylamino)uracil reductase: Niako_4568.
(4) 5-Amino-6-(5'-phospho-D-ribitylamino)uracil <=> 5-Amino-6-(1-D-ribitylamino)uracil. Reaction R07280. No gene is listed for this step.
(5) New starting compound: D-Ribulose 5-phosphate <=> L-3,4-Dihydroxybutan-2-one 4-phosphate. D-Ribulose 5-phosphate <=> L-3,4-Dihydroxybutan-2-one 4-phosphate + Formate (R07281, EC 4.1.99.12). Catalysed by 3,4-dihydroxy 2-butanone 4-phosphate synthase / GTP cyclohydrolase II: Niako_0400.
(6) 5-Amino-6-(1-D-ribitylamino)uracil + L-3,4-Dihydroxybutan-2-one 4-phosphate <=> 6,7-Dimethyl-8-(D-ribityl)lumazine. 5-Amino-6-(1-D-ribitylamino)uracil + L-3,4-Dihydroxybutan-2-one 4-phosphate <=> 6,7-Dimethyl-8-(D-ribityl)lumazine + 2 H2O + Orthophosphate (R04457, EC 2.5.1.78). Catalysed by 6,7-dimethyl-8-ribityllumazine synthase: Niako_2027.
(7) 6,7-Dimethyl-8-(D-ribityl)lumazine <=> Riboflavin. 2 6,7-Dimethyl-8-(D-ribityl)lumazine <=> Riboflavin + 5-Amino-6-(1-D-ribitylamino)uracil (R00066, EC 2.5.1.9). Catalysed by riboflavin synthase: Niako_4947.
(8) Riboflavin <=> FMN. ATP + Riboflavin <=> ADP + FMN (R00549, EC 2.7.1.26). Catalysed by riboflavin kinase / FMN adenylyltransferase: Niako_0903.
(9) FMN <=> FAD. ATP + FMN <=> Diphosphate + FAD (R00161, EC 2.7.7.2). Catalysed by riboflavin kinase / FMN adenylyltransferase: Niako_0903.

Cobalamin biosynthesis, cobyrinate a,c-diamide => cobalamin (module M00122, partly present):
(1) Cob(II)yrinate a,c diamide <=> Adenosyl cobyrinate a,c diamide. 2 ATP + 2 Cob(II)yrinate a,c diamide + [Reduced NADPH---hemoprotein reductase] <=> 2 Triphosphate + 2 Adenosyl cobyrinate a,c diamide + [Oxidized NADPH---hemoprotein reductase] (R12184, EC 2.5.1.17). Catalysed by cob(I)alamin adenosyltransferase: Niako_5477.
(2) Adenosyl cobyrinate a,c diamide <=> Adenosyl cobyrinate hexaamide. Reaction R05225. No gene is listed for this step.
(3) Adenosyl cobyrinate hexaamide <=> Adenosyl cobinamide. Reaction R07302. No gene is listed for this step.
(4) Adenosyl cobinamide <=> Adenosyl cobinamide phosphate. Adenosyl cobinamide + ATP <=> Adenosyl cobinamide phosphate + ADP (R05221, EC 2.7.1.156). Catalysed by adenosylcobinamide kinase / adenosylcobinamide-phosphate guanylyltransferase: Niako_6838. Alternatively: Adenosyl cobinamide + GTP <=> Adenosyl cobinamide phosphate + GDP (R06558, EC 2.7.1.156). Catalysed by adenosylcobinamide kinase / adenosylcobinamide-phosphate guanylyltransferase: Niako_6838.
(5) Adenosyl cobinamide phosphate <=> Adenosine-GDP-cobinamide. Adenosyl cobinamide phosphate + GTP <=> Adenosine-GDP-cobinamide + Diphosphate (R05222, EC 2.7.7.62). Catalysed by adenosylcobinamide kinase / adenosylcobinamide-phosphate guanylyltransferase: Niako_6838.
(6) New starting compound: Dimethylbenzimidazole <=> N1-(5-Phospho-alpha-D-ribosyl)-5,6-dimethylbenzimidazole. Nicotinate D-ribonucleotide + Dimethylbenzimidazole <=> Nicotinate + N1-(5-Phospho-alpha-D-ribosyl)-5,6-dimethylbenzimidazole + H+ (R04148, EC 2.4.2.21). Catalysed by nicotinate-nucleotide--dimethylbenzimidazole phosphoribosyltransferase: Niako_6836.
(7) N1-(5-Phospho-alpha-D-ribosyl)-5,6-dimethylbenzimidazole <=> alpha-Ribazole. N1-(5-Phospho-alpha-D-ribosyl)-5,6-dimethylbenzimidazole + H2O <=> alpha-Ribazole + Orthophosphate (R04594, EC 3.1.3.73). Catalysed by alpha-ribazole phosphatase: Niako_6834.
(8) Adenosine-GDP-cobinamide + alpha-Ribazole <=> Cobamide coenzyme. Cobamide coenzyme + GMP <=> Adenosine-GDP-cobinamide + alpha-Ribazole (R05223, EC 2.7.8.26). Catalysed by adenosylcobinamide-GDP ribazoletransferase: Niako_6835.

Phenylacetate degradation, phenylaxetate => acetyl-CoA/succinyl-CoA (module M00878, partly present):
(1) Phenylacetic acid <=> Phenylacetyl-CoA. Reaction R02539. No gene is listed for this step.
(2) Phenylacetyl-CoA <=> 2-(1,2-Epoxy-1,2-dihydrophenyl)acetyl-CoA. Phenylacetyl-CoA + Oxygen + NADPH + H+ <=> 2-(1,2-Epoxy-1,2-dihydrophenyl)acetyl-CoA + H2O + NADP+ (R09838, EC 1.14.13.149). Catalysed by ring-1,2-phenylacetyl-CoA epoxidase subunit PaaA: Niako_6207; ring-1,2-phenylacetyl-CoA epoxidase subunit PaaB: Niako_6206; ring-1,2-phenylacetyl-CoA epoxidase subunit PaaC: Niako_6205; ring-1,2-phenylacetyl-CoA epoxidase subunit PaaD: Niako_6204; ring-1,2-phenylacetyl-CoA epoxidase subunit PaaE: Niako_1604, Niako_6053.
(3) 2-(1,2-Epoxy-1,2-dihydrophenyl)acetyl-CoA <=> 2-Oxepin-2(3H)-ylideneacetyl-CoA (R09837, EC 5.3.3.18). Catalysed by 2-(1,2-epoxy-1,2-dihydrophenyl)acetyl-CoA isomerase: Niako_6203.
(4) 2-Oxepin-2(3H)-ylideneacetyl-CoA <=> 3-Oxo-5,6-dehydrosuberyl-CoA semialdehyde. 2-Oxepin-2(3H)-ylideneacetyl-CoA + H2O <=> 3-Oxo-5,6-dehydrosuberyl-CoA semialdehyde (R09836, EC 3.3.2.12). Catalysed by oxepin-CoA hydrolase / 3-oxo-5,6-dehydrosuberyl-CoA semialdehyde dehydrogenase: Niako_6077.
(5) 3-Oxo-5,6-dehydrosuberyl-CoA semialdehyde <=> 3-Oxo-5,6-dehydrosuberyl-CoA. 3-Oxo-5,6-dehydrosuberyl-CoA semialdehyde + NADP+ + H2O <=> 3-Oxo-5,6-dehydrosuberyl-CoA + NADPH + H+ (R09820, EC 1.2.1.91). Catalysed by oxepin-CoA hydrolase / 3-oxo-5,6-dehydrosuberyl-CoA semialdehyde dehydrogenase: Niako_6077.
(6) 3-Oxo-5,6-dehydrosuberyl-CoA <=> 5-Carboxy-2-pentenoyl-CoA. 3-Oxo-5,6-dehydrosuberyl-CoA + CoA <=> 5-Carboxy-2-pentenoyl-CoA + Acetyl-CoA (R09839, EC 2.3.1.223). Catalysed by 2-(1,2-epoxy-1,2-dihydrophenyl)acetyl-CoA isomerase: Niako_6203.
(7) 5-Carboxy-2-pentenoyl-CoA <=> (3S)-3-Hydroxyadipyl-CoA. Reaction R06942. No gene is listed for this step.
(8) (3S)-3-Hydroxyadipyl-CoA <=> 3-Oxoadipyl-CoA. (3S)-3-Hydroxyadipyl-CoA + NAD+ <=> 3-Oxoadipyl-CoA + NADH + H+ (R06941, EC 1.1.1.157). Catalysed by 3-hydroxybutyryl-CoA dehydrogenase: Niako_4564, Niako_6635, Niako_6673.
(9) 3-Oxoadipyl-CoA <=> Succinyl-CoA. Succinyl-CoA + Acetyl-CoA <=> CoA + 3-Oxoadipyl-CoA (R00829, EC 2.3.1.16). Catalysed by acetyl-CoA acyltransferase: Niako_5586.

PreQ1 biosynthesis, GTP => 7-Aminomethyl-7-deazaguanine (module M00988, partly present):
(1) GTP <=> Formamidopyrimidine nucleoside triphosphate. Reaction R00428 (Niako_5081), as in step 1 of module M00126.
(2) Formamidopyrimidine nucleoside triphosphate <=> 2,5-Diaminopyrimidine nucleoside triphosphate. Reaction R05046 (Niako_5081), as in step 2 of module M00126.
(3) 2,5-Diaminopyrimidine nucleoside triphosphate <=> 2,5-Diamino-6-(5'-triphosphoryl-3',4'-trihydroxy-2'-oxopentyl)-amino-4-oxopyrimidine. Reaction R05048 (Niako_5081), as in step 3 of module M00126.
(4) 2,5-Diamino-6-(5'-triphosphoryl-3',4'-trihydroxy-2'-oxopentyl)-amino-4-oxopyrimidine <=> 7,8-Dihydroneopterin 3'-triphosphate. Reaction R04639 (Niako_5081), as in step 4 of module M00126.
(5) 7,8-Dihydroneopterin 3'-triphosphate <=> 6-Carboxy-5,6,7,8-tetrahydropterin. 7,8-Dihydroneopterin 3'-triphosphate + H2O <=> 6-Carboxy-5,6,7,8-tetrahydropterin + Acetaldehyde + Triphosphate (R09959, EC 4.1.2.50). Catalysed by 6-pyruvoyltetrahydropterin/6-carboxytetrahydropterin synthase: Niako_0976, Niako_5079, Niako_5080.
(6) 6-Carboxy-5,6,7,8-tetrahydropterin <=> 7-Carboxy-7-carbaguanine. 6-Carboxy-5,6,7,8-tetrahydropterin <=> 7-Carboxy-7-carbaguanine + Ammonia (R10002, EC 4.3.99.3). Catalysed by 7-carboxy-7-deazaguanine synthase: Niako_0167.
(7) 7-Carboxy-7-carbaguanine <=> 7-Cyano-7-carbaguanine. Reaction R09978. No gene is listed for this step.
(8) 7-Cyano-7-carbaguanine <=> 7-Aminomethyl-7-carbaguanine. 7-Aminomethyl-7-carbaguanine + 2 NADP+ <=> 7-Cyano-7-carbaguanine + 2 NADPH + 2 H+ (R07605, EC 1.7.1.13). Catalysed by 7-cyano-7-deazaguanine reductase: Niako_0118.

Formaldehyde assimilation, serine pathway (module M00346, partly present):
(1) Glycine <=> L-Serine. 5,10-Methylenetetrahydrofolate + Glycine + H2O <=> Tetrahydrofolate + L-Serine (R00945, EC 2.1.2.1). Catalysed by glycine hydroxymethyltransferase: Niako_7358.
(2) L-Serine <=> Hydroxypyruvate. Reaction R00588. No gene is listed for this step.
(3) Hydroxypyruvate <=> D-Glycerate. D-Glycerate + NAD+ <=> Hydroxypyruvate + NADH + H+ (R01388, EC 1.1.1.29). Catalysed by glycerate dehydrogenase: Niako_2542.
(4) D-Glycerate <=> 2-Phospho-D-glycerate. D-Glycerate + ATP <=> 2-Phospho-D-glycerate + ADP (R08572, EC 2.7.1.165). Catalysed by glycerate 2-kinase: Niako_7333.
(5) 2-Phospho-D-glycerate <=> Phosphoenolpyruvate. Reaction R00658 (Niako_6654), as in step 9 of module M00001.
(6) Phosphoenolpyruvate <=> Oxaloacetate. Reaction R00345 (Niako_0113), as in step 3 of module M00173.
(7) Oxaloacetate <=> (S)-Malate. Reaction R00342 (Niako_0304), as in step 10 of module M00009.
(8) (S)-Malate <=> L-Malyl-CoA. Reaction R01256. No gene is listed for this step.
(9) L-Malyl-CoA <=> Glyoxylate. Reaction R00473. No gene is listed for this step.
(10) Glyoxylate <=> Glycine. Reaction R00588. No gene is listed for this step.

Thiamine biosynthesis, prokaryotes, AIR (+ DXP/tyrosine) => TMP/TPP (module M00127, partly present):
(1) Sulfur-carrier protein <=> Adenylyl-[sulfur-carrier protein]. Reaction R07459. No gene is listed for this step.
(2) Adenylyl-[sulfur-carrier protein] <=> Thiocarboxy-[sulfur-carrier protein]. Reaction R07461. No gene is listed for this step.
(3) New starting compound: L-Tyrosine <=> Iminoglycine. L-Tyrosine + S-Adenosyl-L-methionine + Reduced acceptor <=> Iminoglycine + 4-Cresol + 5'-Deoxyadenosine + L-Methionine + Acceptor (R10246, EC 4.1.99.19). Catalysed by 2-iminoacetate synthase: Niako_3572.
(4) 1-Deoxy-D-xylulose 5-phosphate + Iminoglycine + Thiocarboxy-[sulfur-carrier protein] <=> 2-[(2R,5Z)-2-Carboxy-4-methylthiazol-5(2H)-ylidene]ethyl phosphate. 1-Deoxy-D-xylulose 5-phosphate + Iminoglycine + Thiocarboxy-[sulfur-carrier protein] <=> 2-[(2R,5Z)-2-Carboxy-4-methylthiazol-5(2H)-ylidene]ethyl phosphate + Sulfur-carrier protein + 2 H2O (R10247, EC 2.8.1.10). Catalysed by thiazole synthase: Niako_3573.
(5) 2-[(2R,5Z)-2-Carboxy-4-methylthiazol-5(2H)-ylidene]ethyl phosphate <=> 2-(2-Carboxy-4-methylthiazol-5-yl)ethyl phosphate. Reaction R09977. No gene is listed for this step.
(6) New starting compound: Aminoimidazole ribotide <=> 4-Amino-2-methyl-5-(phosphooxymethyl)pyrimidine. Aminoimidazole ribotide + S-Adenosyl-L-methionine <=> 4-Amino-2-methyl-5-(phosphooxymethyl)pyrimidine + 5'-Deoxyadenosine + L-Methionine + Formate + CO (R03472, EC 4.1.99.17). Catalysed by phosphomethylpyrimidine synthase: Niako_3577.
(7) 4-Amino-2-methyl-5-(phosphooxymethyl)pyrimidine <=> 4-Amino-5-hydroxymethyl-2-methylpyrimidine diphosphate. ATP + 4-Amino-2-methyl-5-(phosphooxymethyl)pyrimidine <=> ADP + 4-Amino-5-hydroxymethyl-2-methylpyrimidine diphosphate (R04509, EC 2.7.4.7). Catalysed by hydroxymethylpyrimidine/phosphomethylpyrimidine kinase: Niako_3575.
(8) 4-Amino-5-hydroxymethyl-2-methylpyrimidine diphosphate + 2-(2-Carboxy-4-methylthiazol-5-yl)ethyl phosphate <=> Thiamin monophosphate. 4-Amino-5-hydroxymethyl-2-methylpyrimidine diphosphate + 2-(2-Carboxy-4-methylthiazol-5-yl)ethyl phosphate <=> Thiamin monophosphate + Diphosphate + CO2 (R10712, EC 2.5.1.3). Catalysed by thiamine-phosphate pyrophosphorylase: Niako_3574, Niako_3576.
(9) Thiamin monophosphate <=> Thiamin diphosphate. ATP + Thiamin monophosphate <=> ADP + Thiamin diphosphate (R00617, EC 2.7.4.16). Catalysed by thiamine-monophosphate kinase: Niako_6320.

De novo pyrimidine biosynthesis, glutamine (+ PRPP) => UMP (module M00051, partly present):
(1) L-Glutamine <=> Carbamoyl phosphate. 2 ATP + L-Glutamine + HCO3- + H2O <=> 2 ADP + Orthophosphate + L-Glutamate + Carbamoyl phosphate (R00575, EC 6.3.5.5). Catalysed by carbamoyl-phosphate synthase large subunit: Niako_5777; carbamoyl-phosphate synthase small subunit: Niako_4454.
(2) Carbamoyl phosphate <=> N-Carbamoyl-L-aspartate. Carbamoyl phosphate + L-Aspartate <=> Orthophosphate + N-Carbamoyl-L-aspartate (R01397, EC 2.1.3.2). Catalysed by aspartate carbamoyltransferase catalytic subunit: Niako_1167.
(3) N-Carbamoyl-L-aspartate <=> (S)-Dihydroorotate. (S)-Dihydroorotate + H2O <=> N-Carbamoyl-L-aspartate (R01993, EC 3.5.2.3). Catalysed by dihydroorotase: Niako_2543, Niako_5549, Niako_7241.
(4) (S)-Dihydroorotate <=> Orotate. (S)-Dihydroorotate + Quinone <=> Orotate + Hydroquinone (R01868, EC 1.3.5.2). Catalysed by dihydroorotate dehydrogenase: Niako_5587.
(5) Orotate + 5-Phospho-alpha-D-ribose 1-diphosphate <=> Orotidine 5'-phosphate. Orotidine 5'-phosphate + Diphosphate <=> Orotate + 5-Phospho-alpha-D-ribose 1-diphosphate (R01870, EC 2.4.2.10). Catalysed by orotate phosphoribosyltransferase: Niako_1171.
(6) Orotidine 5'-phosphate <=> UMP. Orotidine 5'-phosphate <=> UMP + CO2 (R00965, EC 4.1.1.23). Catalysed by orotidine-5'-phosphate decarboxylase: Niako_4557.

Pimeloyl-ACP biosynthesis, BioC-BioH pathway, malonyl-ACP => pimeloyl-ACP (module M00572, partly present):
(1) Malonyl-[acyl-carrier protein] <=> Malonyl-[acp] methyl ester. Reaction R09543. No gene is listed for this step.
(2) Malonyl-[acp] methyl ester <=> 3-Ketoglutaryl-[acp] methyl ester. Malonyl-[acp] methyl ester + Malonyl-[acyl-carrier protein] <=> 3-Ketoglutaryl-[acp] methyl ester + CO2 + Acyl-carrier protein (R10115, EC 2.3.1.179). Catalysed by 3-oxoacyl-[acyl-carrier-protein] synthase II: Niako_1559, Niako_5641.
(3) 3-Ketoglutaryl-[acp] methyl ester <=> 3-Hydroxyglutaryl-[acp] methyl ester. 3-Ketoglutaryl-[acp] methyl ester + NADPH + H+ <=> 3-Hydroxyglutaryl-[acp] methyl ester + NADP+ (R10116, EC 1.1.1.100). Catalysed by 3-oxoacyl-[acyl-carrier protein] reductase: Niako_1637, Niako_4559, Niako_4912, Niako_5218, Niako_6081, Niako_6814.
(4) 3-Hydroxyglutaryl-[acp] methyl ester <=> Enoylglutaryl-[acp] methyl ester. Reaction R10117. No gene is listed for this step.
(5) Enoylglutaryl-[acp] methyl ester <=> Glutaryl-[acp] methyl ester. Enoylglutaryl-[acp] methyl ester + NADPH + H+ <=> Glutaryl-[acp] methyl ester + NADP+ (R10118, EC 1.3.1.10). Catalysed by enoyl-[acyl-carrier protein] reductase I: Niako_5480.
(6) Glutaryl-[acp] methyl ester <=> 3-Ketopimeloyl-[acp] methyl ester. Glutaryl-[acp] methyl ester + Malonyl-[acyl-carrier protein] <=> 3-Ketopimeloyl-[acp] methyl ester + CO2 + Acyl-carrier protein (R10119, EC 2.3.1.179). Catalysed by 3-oxoacyl-[acyl-carrier-protein] synthase II: Niako_1559, Niako_5641.
(7) 3-Ketopimeloyl-[acp] methyl ester <=> 3-Hydroxypimeloyl-[acp] methyl ester. 3-Ketopimeloyl-[acp] methyl ester + NADPH + H+ <=> 3-Hydroxypimeloyl-[acp] methyl ester + NADP+ (R10120, EC 1.1.1.100). Catalysed by 3-oxoacyl-[acyl-carrier protein] reductase: Niako_1637, Niako_4559, Niako_4912, Niako_5218, Niako_6081, Niako_6814.
(8) 3-Hydroxypimeloyl-[acp] methyl ester <=> Enoylpimeloyl-[acp] methyl ester. Reaction R10121. No gene is listed for this step.
(9) Enoylpimeloyl-[acp] methyl ester <=> Pimeloyl-[acyl-carrier protein] methyl ester. Enoylpimeloyl-[acp] methyl ester + NADPH + H+ <=> Pimeloyl-[acyl-carrier protein] methyl ester + NADP+ (R10122, EC 1.3.1.10). Catalysed by enoyl-[acyl-carrier protein] reductase I: Niako_5480.
(10) Pimeloyl-[acyl-carrier protein] methyl ester <=> Pimeloyl-[acyl-carrier protein]. Reaction R09725. No gene is listed for this step.

Shikimate pathway, phosphoenolpyruvate + erythrose-4P => chorismate (module M00022, partly present):
(1) Phosphoenolpyruvate + D-Erythrose 4-phosphate <=> 2-Dehydro-3-deoxy-D-arabino-heptonate 7-phosphate. Reaction R01826. No gene is listed for this step.
(2) 2-Dehydro-3-deoxy-D-arabino-heptonate 7-phosphate <=> 3-Dehydroquinate. 2-Dehydro-3-deoxy-D-arabino-heptonate 7-phosphate <=> 3-Dehydroquinate + Orthophosphate (R03083, EC 4.2.3.4). Catalysed by 3-dehydroquinate synthase: Niako_4505.
(3) 3-Dehydroquinate <=> 3-Dehydroshikimate. 3-Dehydroquinate <=> 3-Dehydroshikimate + H2O (R03084, EC 4.2.1.10). Catalysed by 3-dehydroquinate dehydratase II: Niako_4453.
(4) 3-Dehydroshikimate <=> Shikimate. Reaction R02413. No gene is listed for this step.
(5) Shikimate <=> Shikimate 3-phosphate. ATP + Shikimate <=> ADP + Shikimate 3-phosphate (R02412, EC 2.7.1.71). Catalysed by shikimate kinase: Niako_4543.
(6) Shikimate 3-phosphate <=> 5-O-(1-Carboxyvinyl)-3-phosphoshikimate. Phosphoenolpyruvate + Shikimate 3-phosphate <=> Orthophosphate + 5-O-(1-Carboxyvinyl)-3-phosphoshikimate (R03460, EC 2.5.1.19). Catalysed by 3-phosphoshikimate 1-carboxyvinyltransferase: Niako_4504.
(7) 5-O-(1-Carboxyvinyl)-3-phosphoshikimate <=> Chorismate. 5-O-(1-Carboxyvinyl)-3-phosphoshikimate <=> Chorismate + Orthophosphate (R01714, EC 4.2.3.5). Catalysed by chorismate synthase: Niako_4503.

Purine degradation, xanthine => urea (module M00546, partly present):
(1) Xanthine <=> Urate. Reaction R02103 (Niako_0453, Niako_0452), as in step 7 of module M00958.
(2) Urate <=> 5-Hydroxyisourate. Urate + Oxygen + H2O <=> 5-Hydroxyisourate + Hydrogen peroxide (R02106, EC 1.7.3.3). Catalysed by urate oxidase: Niako_0442.
(3) 5-Hydroxyisourate <=> 5-Hydroxy-2-oxo-4-ureido-2,5-dihydro-1H-imidazole-5-carboxylate. 5-Hydroxyisourate + H2O <=> 5-Hydroxy-2-oxo-4-ureido-2,5-dihydro-1H-imidazole-5-carboxylate (R06601, EC 3.5.2.17). Catalysed by 5-hydroxyisourate hydrolase: Niako_0437.
(4) 5-Hydroxy-2-oxo-4-ureido-2,5-dihydro-1H-imidazole-5-carboxylate <=> (S)-Allantoin. 5-Hydroxy-2-oxo-4-ureido-2,5-dihydro-1H-imidazole-5-carboxylate <=> (S)-Allantoin + CO2 (R06604, EC 4.1.1.97). Catalysed by 2-oxo-4-hydroxy-4-carboxy-5-ureidoimidazoline decarboxylase: Niako_0438.
(5) (S)-Allantoin <=> Allantoate. (S)-Allantoin + H2O <=> Allantoate (R02425, EC 3.5.2.5). Catalysed by allantoinase: Niako_0441.
(6) Allantoate <=> Urea. Reaction R02422. No gene is listed for this step.

Arginine biosynthesis, glutamate => acetylcitrulline => arginine (module M00845, partly present):
(1) L-Glutamate <=> N-Acetyl-L-glutamate. Reaction R00259. No gene is listed for this step.
(2) N-Acetyl-L-glutamate <=> N-Acetyl-L-glutamate 5-phosphate. ATP + N-Acetyl-L-glutamate <=> ADP + N-Acetyl-L-glutamate 5-phosphate (R02649, EC 2.7.2.8). Catalysed by acetylglutamate kinase: Niako_5693.
(3) N-Acetyl-L-glutamate 5-phosphate <=> N-Acetyl-L-glutamate 5-semialdehyde. Reaction R03443. No gene is listed for this step.
(4) N-Acetyl-L-glutamate 5-semialdehyde <=> N-Acetylornithine. N-Acetylornithine + 2-Oxoglutarate <=> N-Acetyl-L-glutamate 5-semialdehyde + L-Glutamate (R02283, EC 2.6.1.11). Catalysed by acetylornithine/N-succinyldiaminopimelate aminotransferase: Niako_5691.
(5) N-Acetylornithine + Carbamoyl phosphate <=> N-Acetyl-L-citrulline. Reaction R07245. No gene is listed for this step.
(6) N-Acetyl-L-citrulline <=> L-Citrulline. N-Acetyl-L-citrulline + H2O <=> Acetate + L-Citrulline (R09107, EC 3.5.1.16). Catalysed by acetylornithine deacetylase: Niako_5694.
(7) L-Citrulline + L-Aspartate <=> N-(L-Arginino)succinate. ATP + L-Citrulline + L-Aspartate <=> AMP + Diphosphate + N-(L-Arginino)succinate (R01954, EC 6.3.4.5). Catalysed by argininosuccinate synthase: Niako_5689.
(8) N-(L-Arginino)succinate <=> L-Arginine + Fumarate. N-(L-Arginino)succinate <=> Fumarate + L-Arginine (R01086, EC 4.3.2.1). Catalysed by argininosuccinate lyase: Niako_5695.

NAD biosynthesis, tryptophan => quinolinate => NAD (module M00912, partly present):
(1) L-Tryptophan <=> L-Formylkynurenine. L-Tryptophan + Oxygen <=> L-Formylkynurenine (R00678, EC 1.13.11.11). Catalysed by tryptophan 2,3-dioxygenase: Niako_6871.
(2) L-Formylkynurenine <=> L-Kynurenine. Reaction R01959. No gene is listed for this step.
(3) L-Kynurenine <=> 3-Hydroxy-L-kynurenine. Reaction R01960. No gene is listed for this step.
(4) 3-Hydroxy-L-kynurenine <=> 3-Hydroxyanthranilate. 3-Hydroxy-L-kynurenine + H2O <=> 3-Hydroxyanthranilate + L-Alanine (R02668, EC 3.7.1.3). Catalysed by kynureninase: Niako_4558.
(5) 3-Hydroxyanthranilate <=> 2-Amino-3-carboxymuconate semialdehyde. Reaction R02665. No gene is listed for this step.
(6) 2-Amino-3-carboxymuconate semialdehyde <=> Quinolinate. Quinolinate + H2O <=> 2-Amino-3-carboxymuconate semialdehyde (R04293). Non-enzymatic.
(7) Quinolinate <=> Nicotinate D-ribonucleotide. Reaction R03348 (Niako_6865), as in step 3 of module M00115.
(8) Nicotinate D-ribonucleotide <=> Deamino-NAD+. Reaction R03005 (Niako_6333, Niako_0285), as in step 4 of module M00115.
(9) Deamino-NAD+ <=> NAD+. Reaction R00257 (Niako_5680), as in step 5 of module M00115.

Ascorbate biosynthesis, animals, glucose-1P => ascorbate (module M00129, partly present):
(1) D-Glucose 1-phosphate <=> UDP-glucose. Reaction R00289. No gene is listed for this step.
(2) UDP-glucose <=> UDP-glucuronate. Reaction R00286 (Niako_5027), as in step 1 of module M00999.
(3) UDP-glucuronate <=> beta-D-Glucuronoside. Reaction R01383. No gene is listed for this step.
(4) beta-D-Glucuronoside <=> D-Glucuronate. H2O + beta-D-Glucuronoside <=> D-Glucuronate + Alcohol (R01478, EC 3.2.1.31). Catalysed by beta-glucuronidase: Niako_2409, Niako_4401.
(5) D-Glucuronate <=> L-Gulonate. L-Gulonate + NADP+ <=> D-Glucuronate + NADPH + H+ (R01481, EC 1.1.1.2). Catalysed by alcohol dehydrogenase (NADP+): Niako_2459.
(6) L-Gulonate <=> L-Gulono-1,4-lactone. L-Gulono-1,4-lactone + H2O <=> L-Gulonate (R02933, EC 3.1.1.17). Catalysed by gluconolactonase: Niako_0685, Niako_2021, Niako_3781.
(7) L-Gulono-1,4-lactone => Ascorbate. Reaction R03184 then R00647 or R10053. No gene is listed for this step.

Glucuronate degradation, glucuronate => pyruvate + glyceraldehyde-3P (module M00061, partly present):
(1) D-Glucuronate <=> D-Fructuronate (R01482, EC 5.3.1.12). Catalysed by glucuronate isomerase: Niako_5295.
(2) D-Fructuronate <=> D-Mannonate. Reaction R02454. No gene is listed for this step.
(3) D-Mannonate <=> 2-Dehydro-3-deoxy-D-gluconate. D-Mannonate <=> 2-Dehydro-3-deoxy-D-gluconate + H2O (R05606, EC 4.2.1.8). Catalysed by mannonate dehydratase: Niako_0754, Niako_5361.
(4) 2-Dehydro-3-deoxy-D-gluconate <=> 2-Dehydro-3-deoxy-6-phospho-D-gluconate. Reaction R01541 (Niako_5294, Niako_7266), as in step 4 of module M00631.
(5) 2-Dehydro-3-deoxy-6-phospho-D-gluconate <=> Pyruvate + D-Glyceraldehyde 3-phosphate. Reaction R05605 (Niako_5293), as in step 5 of module M00631.

Tyrosine degradation, tyrosine => homogentisate (module M00044, partly present):
(1) L-Tyrosine <=> 3-(4-Hydroxyphenyl)pyruvate. L-Tyrosine + 2-Oxoglutarate <=> 3-(4-Hydroxyphenyl)pyruvate + L-Glutamate (R00734, EC 2.6.1.1, 2.6.1.9). Catalysed by aspartate aminotransferase: Niako_0287, Niako_1001, Niako_6088; histidinol-phosphate aminotransferase: Niako_4494.
(2) 3-(4-Hydroxyphenyl)pyruvate <=> Homogentisate. 3-(4-Hydroxyphenyl)pyruvate + Oxygen <=> Homogentisate + CO2 (R02521, EC 1.13.11.27). Catalysed by 4-hydroxyphenylpyruvate dioxygenase: Niako_2565.
(3) Homogentisate <=> 4-Maleylacetoacetate. Homogentisate + Oxygen <=> 4-Maleylacetoacetate (R02519, EC 1.13.11.5). Catalysed by homogentisate 1,2-dioxygenase: Niako_4475.
(4) 4-Maleylacetoacetate <=> 4-Fumarylacetoacetate. Reaction R03181. No gene is listed for this step.
(5) 4-Fumarylacetoacetate <=> Acetoacetate + Fumarate. Acetoacetate + Fumarate <=> 4-Fumarylacetoacetate + H2O (R01364, EC 3.7.1.2). Catalysed by fumarylacetoacetate (FAA) hydrolase: Niako_6561.

UDP-MurNAc biosynthesis, Fru-6P => UDP-MurNAc (module M00995, partly present):
(1) D-Fructose 6-phosphate <=> D-Glucosamine 6-phosphate. L-Glutamine + D-Fructose 6-phosphate <=> L-Glutamate + D-Glucosamine 6-phosphate (R00768, EC 2.6.1.16). Catalysed by glutamine---fructose-6-phosphate transaminase (isomerizing): Niako_0332.
(2) D-Glucosamine 6-phosphate <=> alpha-D-Glucosamine 1-phosphate. Reaction R02060. No gene is listed for this step.
(3) alpha-D-Glucosamine 1-phosphate <=> N-Acetyl-alpha-D-glucosamine 1-phosphate. Reaction R05332. No gene is listed for this step.
(4) N-Acetyl-alpha-D-glucosamine 1-phosphate <=> UDP-N-acetyl-alpha-D-glucosamine. Reaction R00416. No gene is listed for this step.
(5) UDP-N-acetyl-alpha-D-glucosamine <=> UDP-N-acetyl-3-(1-carboxyvinyl)-D-glucosamine. Phosphoenolpyruvate + UDP-N-acetyl-alpha-D-glucosamine <=> UDP-N-acetyl-3-(1-carboxyvinyl)-D-glucosamine + Orthophosphate (R00660, EC 2.5.1.7). Catalysed by UDP-N-acetylglucosamine 1-carboxyvinyltransferase: Niako_6583.
(6) UDP-N-acetyl-3-(1-carboxyvinyl)-D-glucosamine <=> UDP-N-acetylmuramate. UDP-N-acetylmuramate + NAD+ <=> UDP-N-acetyl-3-(1-carboxyvinyl)-D-glucosamine + NADH + H+ (R03191, EC 1.3.1.98). Catalysed by UDP-N-acetylmuramate dehydrogenase: Niako_2923. Alternatively: UDP-N-acetylmuramate + NADP+ <=> UDP-N-acetyl-3-(1-carboxyvinyl)-D-glucosamine + NADPH + H+ (R03192, EC 1.3.1.98). Catalysed by UDP-N-acetylmuramate dehydrogenase: Niako_2923.

UDP-ManNAc3NAcA biosynthesis, UDP-GlcNAc => UDP-ManNAc3NAcA (module M01035, partly present):
(1) UDP-N-acetyl-alpha-D-glucosamine <=> UDP-N-acetyl-2-amino-2-deoxy-D-glucuronate. Reaction R00421 (Niako_5359), as in step 1 of module M01036.
(2) UDP-N-acetyl-2-amino-2-deoxy-D-glucuronate <=> UDP-2-acetamido-2-deoxy-alpha-D-ribo-hex-3-uluronate. UDP-N-acetyl-2-amino-2-deoxy-D-glucuronate + NAD+ <=> UDP-2-acetamido-2-deoxy-alpha-D-ribo-hex-3-uluronate + NADH + H+ (R10140, EC 1.1.1.335). Catalysed by UDP-N-acetyl-2-amino-2-deoxyglucuronate dehydrogenase: Niako_6748.
(3) UDP-2-acetamido-2-deoxy-alpha-D-ribo-hex-3-uluronate <=> UDP-2-acetamido-3-amino-2,3-dideoxy-alpha-D-glucuronate. UDP-2-acetamido-2-deoxy-alpha-D-ribo-hex-3-uluronate + L-Glutamate <=> UDP-2-acetamido-3-amino-2,3-dideoxy-alpha-D-glucuronate + 2-Oxoglutarate (R10141, EC 2.6.1.98). Catalysed by UDP-2-acetamido-2-deoxy-ribo-hexuluronate aminotransferase: Niako_5028.
(4) UDP-2-acetamido-3-amino-2,3-dideoxy-alpha-D-glucuronate <=> UDP-2,3-diacetamido-2,3-dideoxy-alpha-D-glucuronate. Acetyl-CoA + UDP-2-acetamido-3-amino-2,3-dideoxy-alpha-D-glucuronate <=> CoA + UDP-2,3-diacetamido-2,3-dideoxy-alpha-D-glucuronate (R10100, EC 2.3.1.201). Catalysed by UDP-2-acetamido-3-amino-2,3-dideoxy-glucuronate N-acetyltransferase: Niako_6747.
(5) UDP-2,3-diacetamido-2,3-dideoxy-alpha-D-glucuronate <=> UDP-2,3-diacetamido-2,3-dideoxy-alpha-D-mannuronate. Reaction R09600. No gene is listed for this step.

Phenylalanine biosynthesis, chorismate => phenylpyruvate => phenylalanine (module M00024, partly present):
(1) Chorismate <=> Prephenate (R01715, EC 5.4.99.5). Catalysed by chorismate mutase: Niako_4507.
(2) Prephenate <=> Phenylpyruvate. Prephenate <=> Phenylpyruvate + H2O + CO2 (R01373, EC 4.2.1.51). Catalysed by prephenate dehydratase: Niako_4511.
(3) Phenylpyruvate <=> L-Phenylalanine. L-Phenylalanine + 2-Oxoglutarate <=> Phenylpyruvate + L-Glutamate (R00694, EC 2.6.1.1, 2.6.1.9). Catalysed by aspartate aminotransferase: Niako_0287, Niako_1001, Niako_6088; histidinol-phosphate aminotransferase: Niako_4494.

Coenzyme M biosynthesis (module M00358, partly present):
(1) Phosphoenolpyruvate <=> (2R)-O-Phospho-3-sulfolactate. (2R)-O-Phospho-3-sulfolactate <=> Sulfite + Phosphoenolpyruvate (R07476, EC 4.4.1.19). Catalysed by phosphosulfolactate synthase: Niako_4703.
(2) (2R)-O-Phospho-3-sulfolactate <=> (2R)-3-Sulfolactate. (2R)-O-Phospho-3-sulfolactate + H2O <=> (2R)-3-Sulfolactate + Orthophosphate (R05789, EC 3.1.3.71). Catalysed by 2-phosphosulfolactate phosphatase: Niako_6430.
(3) (2R)-3-Sulfolactate <=> 3-Sulfopyruvate. (2R)-3-Sulfolactate + NAD+ <=> 3-Sulfopyruvate + NADH + H+ (R07136, EC 1.1.1.337, 1.1.1.37). Catalysed by malate dehydrogenase: Niako_0304; L-2-hydroxycarboxylate dehydrogenase (NAD+): Niako_5052.
(4) 3-Sulfopyruvate <=> Sulfoacetaldehyde. Reaction R05774. No gene is listed for this step.
(5) Sulfoacetaldehyde <=> Coenzyme M. Reaction R09153. No gene is listed for this step.

Methionine degradation (module M00035, partly present):
(1) L-Methionine <=> S-Adenosyl-L-methionine. Orthophosphate + Diphosphate + S-Adenosyl-L-methionine <=> ATP + L-Methionine + H2O (R00177, EC 2.5.1.6). Catalysed by S-adenosylmethionine synthetase: Niako_1527.
(2) S-Adenosyl-L-methionine <=> S-Adenosyl-L-homocysteine. Reaction R04858. No gene is listed for this step.
(3) S-Adenosyl-L-homocysteine <=> L-Homocysteine. S-Adenosyl-L-homocysteine + H2O <=> Adenosine + L-Homocysteine (R00192, EC 3.13.2.1). Catalysed by adenosylhomocysteinase: Niako_1138.
(4) L-Serine + L-Homocysteine <=> L-Cystathionine. Reaction R01290 (Niako_4523), as in step 1 of module M00338.

C1-unit interconversion, prokaryotes (module M00140, partly present):
(1) Tetrahydrofolate <=> 5,10-Methylenetetrahydrofolate. Reaction R00945 (Niako_7358), as in step 1 of module M00346.
(2) 5,10-Methylenetetrahydrofolate <=> 5,10-Methenyltetrahydrofolate. 5,10-Methylenetetrahydrofolate + NADP+ <=> 5,10-Methenyltetrahydrofolate + NADPH (R01220, EC 1.5.1.5). Catalysed by methylenetetrahydrofolate dehydrogenase (NADP+) / methenyltetrahydrofolate cyclohydrolase: Niako_0168.
(3) 5,10-Methenyltetrahydrofolate <=> 10-Formyltetrahydrofolate. 5,10-Methenyltetrahydrofolate + H2O <=> 10-Formyltetrahydrofolate + H+ (R01655, EC 3.5.4.9). Catalysed by methylenetetrahydrofolate dehydrogenase (NADP+) / methenyltetrahydrofolate cyclohydrolase: Niako_0168.
(4) 10-Formyltetrahydrofolate <=> Tetrahydrofolate. Reaction R00943. No gene is listed for this step.
